Degradation of aromatic compounds - Trichosporon asahii var. asahii
KEGG pathway tasa01220
Organism: Trichosporon asahii var. asahii (Eukaryotes > Fungi > Basidiomycetes > Tremellomycetes)
Derived from the reference map by orthology, which does not show that the pathway is active here.
Class: Pathway map

[Reactions]
Catechol => cis,cis-Muconate. Catechol + Oxygen <=> cis,cis-Muconate (R00817, EC 1.13.11.1). Catalysed by catechol 1,2-dioxygenase: A1Q1_06756.
4-Methylcatechol => 3-Methyl-cis,cis-hexadienedioate. 4-Methylcatechol + Oxygen <=> 3-Methyl-cis,cis-hexadienedioate (R05299, EC 1.13.11.1). Catalysed by catechol 1,2-dioxygenase: A1Q1_06756.
Benzoate => 4-Hydroxybenzoate. Benzoate + [Reduced NADPH---hemoprotein reductase] + Oxygen <=> 4-Hydroxybenzoate + [Oxidized NADPH---hemoprotein reductase] + H2O (R01295, EC 1.14.14.92). Catalysed by benzoate 4-monooxygenase: A1Q1_06680.
2-Carboxy-2,5-dihydro-5-oxofuran-2-acetate => 2-Oxo-2,3-dihydrofuran-5-acetate. 2-Carboxy-2,5-dihydro-5-oxofuran-2-acetate <=> 2-Oxo-2,3-dihydrofuran-5-acetate + CO2 (R03470, EC 4.1.1.44). Catalysed by 4-carboxymuconolactone decarboxylase: A1Q1_02527.
Cyclohexanone => epsilon-Caprolactone. Cyclohexanone + Oxygen + NADPH + H+ <=> epsilon-Caprolactone + NADP+ + H2O (R02231, EC 1.14.13.22). Catalysed by cyclohexanone monooxygenase: A1Q1_00648.
6-Hydroxyhexanoic acid => Adipate semialdehyde. 6-Hydroxyhexanoic acid + NADP+ <=> Adipate semialdehyde + NADPH + H+ (R05231, EC 1.1.1.2). Catalysed by alcohol dehydrogenase (NADP+): A1Q1_00885, A1Q1_01031, A1Q1_01800, A1Q1_02115, A1Q1_03363.
1-Hydroxymethylnaphthalene => 1-Naphthaldehyde. 1-Hydroxymethylnaphthalene + NAD+ <=> 1-Naphthaldehyde + NADH + H+ (R06917, EC 1.1.1.1). Catalysed by S-(hydroxymethyl)glutathione dehydrogenase / alcohol dehydrogenase: A1Q1_00023; alcohol dehydrogenase, propanol-preferring: A1Q1_03150, A1Q1_06331, A1Q1_08232.
(2-Naphthyl)methanol => 2-Naphthaldehyde. (2-Naphthyl)methanol + NAD+ <=> 2-Naphthaldehyde + NADH + H+ (R06927, EC 1.1.1.1). Catalysed by S-(hydroxymethyl)glutathione dehydrogenase / alcohol dehydrogenase: A1Q1_00023; alcohol dehydrogenase, propanol-preferring: A1Q1_03150, A1Q1_06331, A1Q1_08232.
